One subsystem of 28116.7 (emmamglass/PATHGENN), a genome-scale metabolic model of Bacteroides ovatus: 14 reactions and 10 genes.
The model file names no subsystems; reactions are grouped by the subsystem or pathway that their identifiers have in BiGG, VMH, KEGG or MetaCyc, so a group may be only a fragment of its pathway.
The model names genes by KEGG entries, such as boa:Bovatus_01661. These are probably homologs, not this organism's own genes.

1. Pyridoxine:oxygen oxidoreductase (deaminating), EC 1.1.3.12, 1.4.3.5
   Pyridoxol + O2 → Pyridoxal + H2O2  (cytosol)
   Genes: boa:Bovatus_01661 or elm:ELI_2115

2. PYRIDOXINE-4-DEHYDROGENASE-RXN, EC 1.1.1.65
   NADP + Pyridoxol ⇌ NADPH + H+ + Pyridoxal  (cytosol)
   Genes: rle:RL3415

3. Rxnbwi-11.D, EC 2.7.1.35
   ATP + Pyridoxal ⇌ ADP + Pyridoxal phosphate + H+  (cytosol)
   Genes: boa:Bovatus_04678

4. Pyridoxamine:oxygen oxidoreductase (deaminating), EC 1.4.3.5
   PM + H2O + O2 → NH3 + H2O2 + Pyridoxal  (cytosol)
   Genes: boa:Bovatus_01661 or elm:ELI_2115

5. 4-phospho-D-erythronate:NAD+ 2-oxidoreductase, EC 1.1.1.290
   4-Phosphoerythronate + NAD ⇌ 2-Oxo-3-hydroxy-4-phosphobutanoate + NADH + H+  (cytosol)
   Genes: boa:Bovatus_03493

6. O-Phospho-4-hydroxy-L-threonine:2-oxoglutarate aminotransferase, EC 2.6.1.52
   4-(Phosphonooxy)-threonine + 2-Oxoglutarate ⇌ L-Glutamate + 2-Oxo-3-hydroxy-4-phosphobutanoate  (cytosol)
   Genes: boa:Bovatus_00510

7. 2.7.1.35 (Plastidal), EC 2.7.1.-
   ATP + Pyridoxol ⇌ ADP + H+ + Pyridoxine phosphate  (cytosol)
   Genes: boa:Bovatus_04678

8. 1.4.3.5 (Plastidal)
   O2 + Pyridoxine phosphate → Pyridoxal phosphate + H2O2  (cytosol)
   Genes: boa:Bovatus_01661 or elm:ELI_2115

9. 2.7.1.35 (Plastidal)
   ATP + PM ⇌ ADP + H+ + Pyridoxamine phosphate  (cytosol)
   Genes: boa:Bovatus_04678

10. 1.4.3.5 (Plastidal)
   Pyridoxamine phosphate + H2O + O2 → NH3 + Pyridoxal phosphate + H2O2  (cytosol)
   Genes: boa:Bovatus_01661 or elm:ELI_2115

11. NAD-dependent threonine 4-phosphate dehydrogenase, EC 1.1.1.262
   NAD + 4-(Phosphonooxy)-threonine ⇌ 2-Amino-3-oxo-4-phosphonooxybutyrate + NADH + H+  (cytosol)
   Genes: bth:BT_4374

12. rxn05116
   H+ + 2-Amino-3-oxo-4-phosphonooxybutyrate → CO2 + 3-Amino-2-oxopropyl phosphate  (cytosol)
   Genes: bth:BT_4374

13. pyridoxine 5'-phosphate synthase, EC 2.6.99.2
   3-Amino-2-oxopropyl phosphate + 1-deoxy-D-xylulose5-phosphate → Pyridoxine phosphate + 2 H2O + Phosphate + H+  (cytosol)
   Genes: boa:Bovatus_04035 or tmai:FVE67_08010

14. O-Phospho-4-hydroxy-L-threonine phospho-lyase (adding water), EC 4.2.3.1
   H2O + 4-(Phosphonooxy)-threonine → 4-Hydroxy-L-threonine + Phosphate  (cytosol)
   Genes: boa:Bovatus_02378

Subsystem: Vitamin B6 metabolism